Tyrosine metabolism in Herbaspirillum seropedicae (strain SmR1)
Subsystem of Path2Models BMID000000142011, a genome-scale metabolic model of Herbaspirillum seropedicae (strain SmR1). It holds 29 reactions and 47 genes.
The model assigns no subsystems; reactions are grouped by the KEGG pathway of their KEGG reaction, so a group may be only a fragment of its pathway. Arrows are two-way because the pipeline did not curate directions.

1. Succinate-semialdehyde:NADP+ oxidoreductase (MNXR4910_i), EC 1.2.1.16, 1.2.1.79
   2 H(+) + succinate(2-) + NADPH ⇌ 4-oxobutanoate + H2O + NADP(+)  (intracellular)
   Genes: Hsero_1077 or Hsero_1125 or Hsero_1440 or Hsero_3944 or MetaCyc_GCTT_1077_MONOMER or MetaCyc_GCTT_1125_MONOMER or MetaCyc_GCTT_1440_MONOMER or MetaCyc_GCTT_3944_MONOMER
   KEGG R00714

2. Succinate-semialdehyde:NAD+ oxidoreductase (MNXR4909_i), EC 1.2.1.16, 1.2.1.24
   2 H(+) + NADH(2-) + succinate(2-) ⇌ 4-oxobutanoate + H2O + NAD(+)  (intracellular)
   Genes: Hsero_1077 or Hsero_1125 or Hsero_1440 or Hsero_3944
   KEGG R00713

3. 3,4-dihydroxyphenylethyleneglycol:NAD+ oxidoreductase (MNXR111_i), EC 1.1.1.1
   3,4-dihydroxyphenylethyleneglycol + NAD(+) ⇌ H(+) + NADH(2-) + 3,4-dihydroxymandelaldehyde  (intracellular)
   Genes: Hsero_0964 or Hsero_2713 or Hsero_2795 or MetaCyc_GCTT_960_MONOMER or MetaCyc_GCTT_964_MONOMER or MetaCyc_GCTT_1084_MONOMER or MetaCyc_GCTT_2713_MONOMER or MetaCyc_GCTT_2795_MONOMER or MetaCyc_GCTT_3111_MONOMER or MetaCyc_GCTT_4489_MONOMER
   KEGG R04880

4. 4-[(1R)-1-Hydroxy-2-(methylamino)ethyl]-1,2-benzenediol:oxygen oxidoreductase(deaminating)(flavin-containing) (MNXR54917_i), EC 1.4.3.4
   H2O + R-adrenaline + dioxygen ⇌ 3,4-dihydroxymandelaldehyde + hydrogen peroxide + methylammonium  (intracellular)
   Genes: MetaCyc_GCTT_1279_MONOMER
   KEGG R02919

5. 4-[(1R)-2-Amino-1-hydroxyethyl]-1,2-benzenediol:oxygen oxidoreductase(deaminating)(flavin-containing) (MNXR54918_i), EC 1.4.3.4
   H(+) + H2O + dioxygen + noradrenaline ⇌ H(+) + NH4(+) + 3,4-dihydroxymandelaldehyde + hydrogen peroxide  (intracellular)
   Genes: MetaCyc_GCTT_1279_MONOMER
   KEGG R02532

6. 3,4-Dihydroxymandelaldehyde:NAD+ oxidoreductase (MNXR117_i), EC 1.2.1.3, 1.2.1.5
   H(+) + H(+) + NADH(2-) + 3,4-dihydroxymandelate ⇌ 3,4-dihydroxymandelaldehyde + H2O + NAD(+)  (intracellular)
   Genes: MetaCyc_GCTT_4130_MONOMER or MetaCyc_GCTT_4769_MONOMER or MetaCyc_GCTT_1022_MONOMER or MetaCyc_GCTT_2254_MONOMER or MetaCyc_GCTT_3954_MONOMER
   KEGG R04882

7. 4-hydroxyphenylacetate,NADH:oxygen oxidoreductase (3-hydroxylating) (MNXR10295_i), EC 1.14.14.9
   H2O + (3,4-dihydroxyphenyl)acetate + NAD(+) ⇌ H(+) + NADH(2-) + dioxygen + 4-hydroxyphenylacetate  (intracellular)
   Genes: Hsero_1338
   KEGG R02698

8. 3-Hydroxyphenylacetate,NADH:oxygen oxidoreductase (3-hydroxylating) (MNXR15304_i), EC 1.14.14.9
   H2O + (3,4-dihydroxyphenyl)acetate + NAD(+) ⇌ H(+) + NADH(2-) + 3-hydroxyphenylacetate + dioxygen  (intracellular)
   Genes: Hsero_1338
   KEGG R03299

9. 3,4-Dihydroxyphenylacetaldehyde:NAD+ oxidoreductase (MNXR115_i), EC 1.2.1.29, 1.2.1.3, 1.2.1.5
   2 H(+) + NADH(2-) + (3,4-dihydroxyphenyl)acetate ⇌ 3,4-dihydroxyphenylacetaldehyde + H2O + NAD(+)  (intracellular)
   Genes: MetaCyc_GCTT_4130_MONOMER or MetaCyc_GCTT_4769_MONOMER or MetaCyc_GCTT_1022_MONOMER or MetaCyc_GCTT_2254_MONOMER or MetaCyc_GCTT_3954_MONOMER
   KEGG R03300

10. 4-(2-Aminoethyl)-1,2-benzenediol:oxygen oxidoreductase(deaminating)(flavin-containing) (MNXR222_i), EC 1.4.3.21, 1.4.3.4, 1.4.3.6, 1.4.9.2
   H2O + dopamine + dioxygen ⇌ 3,4-dihydroxyphenylacetaldehyde + NH4(+) + hydrogen peroxide  (intracellular)
   Genes: Hsero_3531 or MetaCyc_GCTT_1279_MONOMER
   KEGG R04300

11. Tyramine:oxygen oxidoreductase(deaminating)(flavin-containing) (MNXR5174_i), EC 1.4.3.21, 1.4.3.22, 1.4.3.4, 1.4.3.6, 1.4.9.2
   H2O + dioxygen + tyramine ⇌ NH4(+) + hydrogen peroxide + (4-hydroxyphenyl)acetaldehyde  (intracellular)
   Genes: Hsero_3531
   KEGG R02382

12. 4-Hydroxyphenylethanol:NAD+ oxidoreductase (MNXR15629_i), EC 1.1.1.1, 1.1.1.90
   H(+) + NADH(2-) + (4-hydroxyphenyl)acetaldehyde ⇌ 2-(4-hydroxyphenyl)ethanol + NAD(+)  (intracellular)
   Genes: MetaCyc_GCTT_960_MONOMER or MetaCyc_GCTT_964_MONOMER or MetaCyc_GCTT_1084_MONOMER or MetaCyc_GCTT_2713_MONOMER or MetaCyc_GCTT_2795_MONOMER or MetaCyc_GCTT_3111_MONOMER or MetaCyc_GCTT_4489_MONOMER
   KEGG R04304

13. 3-Methoxy-4-hydroxyphenylglycolaldehyde:NAD+ oxidoreductase (MNXR177_i), EC 1.2.1.3, 1.2.1.5
   2 H(+) + NADH(2-) + vanillylmandelate ⇌ 3-methoxy-4-hydroxyphenylglycolaldehyde + H2O + NAD(+)  (intracellular)
   Genes: MetaCyc_GCTT_4130_MONOMER or MetaCyc_GCTT_4769_MONOMER or MetaCyc_GCTT_1022_MONOMER or MetaCyc_GCTT_2254_MONOMER or MetaCyc_GCTT_3954_MONOMER
   KEGG R04891

14. L-Metanephrine:oxygen oxidoreductase (deaminating) (flavin-containing) (MNXR56292_i), EC 1.4.3.4
   H(+) + H2O + dioxygen + Metanephrine ⇌ H(+) + 3-methoxy-4-hydroxyphenylglycolaldehyde + hydrogen peroxide + methylammonium  (intracellular)
   Genes: MetaCyc_GCTT_1279_MONOMER
   KEGG R04894

15. L-Normetanephrine:oxygen oxidoreductase (deaminating) (copper-containing) (MNXR55694_i), EC 1.4.3.4
   H2O + dioxygen + L-Normetanephrine ⇌ NH4(+) + 3-methoxy-4-hydroxyphenylglycolaldehyde + hydrogen peroxide  (intracellular)
   Genes: MetaCyc_GCTT_1279_MONOMER
   KEGG R04893

16. L-Tyrosine:oxygen oxidoreductase (deaminating) (MNXR14134_i), EC 1.4.3.2
   H(+) + H2O + dioxygen + L-tyrosine zwitterion ⇌ H(+) + NH4(+) + 3-(4-hydroxyphenyl)pyruvate + hydrogen peroxide  (intracellular)
   Genes: Hsero_3157 or Hsero_4067 or Hsero_4404 or Hsero_4701
   KEGG R00729

17. 4-Hydroxyphenylpyruvate:oxygen oxidoreductase (hydroxylating,decarboxylating) (MNXR120_i), EC 1.13.11.27
   CO(2) + homogentisate ⇌ 3-(4-hydroxyphenyl)pyruvate + dioxygen  (intracellular)
   Genes: Hsero_1676 or MetaCyc_GCTT_1676_MONOMER or MetaCyc_GCTT_3765_MONOMER or MetaCyc_GCTT_3767_MONOMER
   KEGG R02521

18. L-tyrosine:2-oxoglutarate aminotransferase (MNXR32524_i), EC 2.6.1.1, 2.6.1.5, 2.6.1.57, 2.6.1.9
   2-oxoglutarate + L-tyrosine zwitterion ⇌ 3-(4-hydroxyphenyl)pyruvate + L-glutamate  (intracellular)
   Genes: Hsero_4067 or Hsero_4701 or Hsero_3157 or Hsero_4404
   KEGG R00734

19. L-tyrosine:pyruvate aminotransferase (MNXR18726_i), EC 2.6.1.58
   pyruvate + L-tyrosine zwitterion ⇌ 3-(4-hydroxyphenyl)pyruvate + L-alanine zwitterion  (intracellular)
   Genes: Hsero_3157 or Hsero_4067 or Hsero_4404 or Hsero_4701
   KEGG R09254

20. Homogentisate:oxygen 1,2-oxidoreductase (decyclizing) (MNXR2959_i), EC 1.13.11.5
   H(+) + 4-maleylacetoacetate ⇌ homogentisate + dioxygen  (intracellular)
   Genes: Hsero_1117 or MetaCyc_GCTT_1117_MONOMER
   KEGG R02519

21. 3,4-Dihydroxyphenylacetate:oxygen 2,3-oxidoreductase (decyclizing) (MNXR56777_i), EC 1.13.11.15
   H(+) + 5-Carboxymethyl-2-hydroxymuconic semialdehyde ⇌ dioxygen + (3,4-dihydroxyphenyl)acetate  (intracellular)
   KEGG R03303

22. 5-carboxymethyl-2-hydroxymuconic-semialdehyde:NAD+ oxidoreductase (MNXR56603_i), EC 1.1.1.312, 1.2.1.45, 1.2.1.60
   2 H(+) + NADH(2-) + (3E)-5-oxopent-3-ene-1,2,5-tricarboxylate ⇌ 5-Carboxymethyl-2-hydroxymuconic semialdehyde + H2O + NAD(+)  (intracellular)
   Genes: MetaCyc_GCTT_1125_MONOMER
   KEGG R04418

23. 4-hydroxy-2-oxo-heptandioate succinate semialdehyde-lyase (pyruvate-forming) (MNXR59271_i), EC 4.1.2.-, 4.1.2.n4
   4-oxobutanoate + pyruvate ⇌ 4-hydroxy-2-ketopimelate  (intracellular)
   Genes: Hsero_0323 or MetaCyc_GCTT_323_MONOMER
   KEGG R01645, R01647

24. R04895 (MNXR59732_i), EC 4.2.1.-
   2-oxohept-3-enedioate + H2O ⇌ 4-hydroxy-2-ketopimelate  (intracellular)
   KEGG R04895, R06897

25. 3-Maleylpyruvate cis-trans-isomerase (MNXR15471_i), EC 5.2.1.2, 5.2.1.4
   3-maleylpyruvate ⇌ 3-fumarylpyruvate  (intracellular)
   Genes: Hsero_1119
   KEGG R03868

26. 3-fumarylpyruvate fumarylhydrolase (MNXR14732_i), EC 3.7.1.-, 3.7.1.20, 3.7.1.5
   H2O + 3-fumarylpyruvate ⇌ H(+) + pyruvate + fumarate(2-)  (intracellular)
   Genes: Hsero_3578
   KEGG R01085

27. 4-fumarylacetoacetate fumarylhydrolase (MNXR2339_i), EC 3.7.1.2
   H2O + 4-fumarylacetoacetate(2-) ⇌ H(+) + acetoacetate + fumarate(2-)  (intracellular)
   Genes: Hsero_1011 or Hsero_1118 or MetaCyc_GCTT_1011_MONOMER or MetaCyc_GCTT_1118_MONOMER or MetaCyc_GCTT_3877_MONOMER
   KEGG R01364

28. 5-Carboxymethyl-2-hydroxymuconate delta2,delta4-2-oxo,delta3-isomerase (MNXR41530_i), EC 5.3.3.10
   (3E)-5-oxopent-3-ene-1,2,5-tricarboxylate ⇌ 5-Carboxy-2-oxohept-3-enedioate  (intracellular)
   Genes: Hsero_0286
   KEGG R04379

29. 4-Maleylacetoacetate cis-trans-isomerase (MNXR3379_i), EC 5.2.1.2
   4-maleylacetoacetate ⇌ 4-fumarylacetoacetate(2-)  (intracellular)
   Genes: MetaCyc_GCTT_1119_MONOMER
   KEGG R03181